formaldehyde assimilation I (serine pathway) in an organism or community that the file does not name
Subsystem of Generated by homology with MetaCyc database (JunGeng/Microbiota-D3), a genome-scale metabolic model of an organism or community that the file does not name. It holds 4 reactions and 4 genes.

reaction | equation | compartment | EC | gene rule | PMID
hydroxypyruvate reductase;hydroxypyruvate oxidoreductase;hydroxypyruvate reductase Me | (R)-glycerate + NAD(P)+ <=> NADH-P-OR-NOP + hydroxypyruvate + H+ | system | 1.1.1.81 | WP_012738332.1 | -
serine hydroxymethyltransferase;5,10-methylenetetrahydrofolate:glycine hydroxymethyltransferase | L-serine + H4PteGlun <=> glycine + (-)CH2H4folate + H2O | system | 2.1.2.1 | WP_022097500.1 | -
glycerate 2-kinase | ATP + (R)-glycerate => 2-phospho-D-glycerate + ADP + H+ | system | 2.7.1.165 | WP_041688137.1 | -
enolase;phosphoglycerate enolase;phosphopyruvate hydratase | 2-phospho-D-glycerate <=> phosphoenolpyruvate + H2O | system | 4.2.1.11 | WP_012739625.1 | -